AGORA2 Staphylococcus aureus subsp aureus 21342: Glycerophospholipid metabolism (part 1 of 2)
Organism: Staphylococcus aureus subsp aureus 21342
159 reactions and 20 genes.

reaction | equation | compartment | EC | gene rule | PMID
AIHPDCOATA: 14-methyl-hexa-decanoyl-ACP[acyl-carrier-protein] transferase | 14-methyl-hexa-decanoyl-ACP + CoA <-> acyl carrier protein + fa12coa,Anteiso-C17:0 CoA Anteisoheptadecanoyl-CoA | cytosol | 2.3.1.180 | SA21342_RS16565 | -
2MBCOATA: 2-methylbutanoyl-CoA[acyl-carrier-protein] transferase | 2-methylbutanoyl-CoA(4-) + acyl carrier protein <-> 2-methylbutanoyl-ACP,2-methylbutyryl-ACP + CoA | cytosol | 2.3.1.180 | SA21342_RS16565 | -
AIPDCOATA: 12-methyl-tetra-decanoyl-ACP[acyl-carrier-protein] transferase | 12-methyl-tetra-decanoyl-ACP + CoA <-> acyl carrier protein + fa4coa,Anteiso-C15:0 CoA Anteisopentadecanoyl-CoA | cytosol | 2.3.1.180 | SA21342_RS16565 | -
IBCOATA: 2-methylpropionyl-CoA[acyl-carrier-protein] transferase | acyl carrier protein + isobutyryl-CoA(4-) <-> 2-methylpropionyl-ACP,isobutyryl-ACP + CoA | cytosol | 2.3.1.180 | SA21342_RS16565 | -
IHDCOATA: 14-methyl-pentadecanoyl-ACP[acyl-carrier-protein] transferase | 14-methyl-pentadecanoyl-ACP + CoA <-> acyl carrier protein + fa6coa,Iso-C16:0 CoA Isohexadecanoyl-CoA | cytosol | 2.3.1.180 | SA21342_RS16565 | -
IHPDCOATA: 15-methyl-hexa-decanoyl-ACP[acyl-carrier-protein] transferase | 15-methyl-hexa-decanoyl-ACP + CoA <-> acyl carrier protein + fa11coa, Iso-C17:0 CoA Isoheptadecanoyl-CoA | cytosol | 2.3.1.180 | SA21342_RS16565 | -
IPDCOATA: 13-methyl-tetra-decanoyl-ACP[acyl-carrier-protein] transferase | 13-methyl-tetra-decanoyl-ACP + CoA <-> acyl carrier protein + fa3coa,Iso-C15:0 CoA Isopentadecanoyl-CoA | cytosol | 2.3.1.180 | SA21342_RS16565 | -
ITDCOATA: 12-methyl-tridecanoyl-ACP[acyl-carrier-protein] transferase | 12-methyl-tridecanoyl-ACP + CoA <-> acyl carrier protein + fa1coa,Iso-C14:0 CoA Isotetradecanoyl-CoA | cytosol | 2.3.1.180 | SA21342_RS16565 | -
IVCOATA: 3-methylbutanoyl-CoA[acyl-carrier-protein] transferase | acyl carrier protein + Isovaleryl-CoA <-> 3-methylbutanoyl-ACP,isovaleryl-ACP + CoA | cytosol | 2.3.1.180 | SA21342_RS16565 | -
PMTCOATA: hexadecanoyl-ACP[acyl-carrier-protein] transferase | CoA + Palmitoyl-ACP (n-C16:0ACP) <-> acyl carrier protein + Palmitoyl-CoA (n-C16:0CoA) | cytosol | 2.3.1.180 | SA21342_RS16565 | -
STCOATA: stearyl-ACP[acyl-carrier-protein] transferase | CoA + Octadecanoyl-ACP (n-C18:0ACP) <-> acyl carrier protein + Stearoyl-CoA (n-C18:0CoA) | cytosol | 2.3.1.180 | SA21342_RS16565 | -
TDCOATA: tetradecanoyl-ACP[acyl-carrier-protein] transferase | CoA + Myristoyl-ACP (n-C14:0ACP) <-> acyl carrier protein + Tetradecanoyl-CoA (n-C14:0CoA) | cytosol | 2.3.1.180 | SA21342_RS16565 | -
ACOAAGPAT140: myristoyl-1-acylglycerol-3-phosphate O-acyltransferase | 1-tetradecanoyl-sn-glycerol 3-phosphate + Tetradecanoyl-CoA (n-C14:0CoA) -> CoA + 1,2-ditetradecanoyl-sn-glycerol 3-phosphate | cytosol | 2.3.1.51 | SA21342_RS04190 | -
DASYN140: CDP-diacylglycerol synthetase (n-C14:0) | CTP + H+ + 1,2-ditetradecanoyl-sn-glycerol 3-phosphate -> CDP-1,2-ditetradecanoylglycerol + Diphosphate | cytosol | 2.7.7.41 | SA21342_RS16390 | -
PGSA140: Phosphatidylglycerol synthase (n-C14:0) | CDP-1,2-ditetradecanoylglycerol + Glycerol 3-phosphate -> CMP + H+ + Phosphatidylglycerophosphate (ditetradecanoyl, n-C14:0) | cytosol | 2.7.8.5 | SA21342_RS16280 | -
ACOAAGPAT180: stearoyl-1-acylglycerol-3-phosphate O-acyltransferase | 1-octadecanoyl-sn-glycerol 3-phosphate + Stearoyl-CoA (n-C18:0CoA) -> CoA + 1,2-dioctadecanoyl-sn-glycerol 3-phosphate | cytosol | 2.3.1.51 | SA21342_RS04190 | -
DASYN180: CDP-diacylglycerol synthetase (n-C18:0) | CTP + H+ + 1,2-dioctadecanoyl-sn-glycerol 3-phosphate -> CDP-1,2-dioctadecanoylglycerol + Diphosphate | cytosol | 2.7.7.41 | SA21342_RS16390 | -
PGSA180: Phosphatidylglycerol synthase (n-C18:0) | CDP-1,2-dioctadecanoylglycerol + Glycerol 3-phosphate -> CMP + H+ + Phosphatidylglycerophosphate (dioctadecanoyl, n-C18:0) | cytosol | 2.7.8.5 | SA21342_RS16280 | -
PGPP180: phosphatidylglycerol phosphate phosphatase (n-C18:0) | H2O + Phosphatidylglycerophosphate (dioctadecanoyl, n-C18:0) -> Phosphatidylglycerol (dioctadecanoyl, n-C18:0) + phosphate | cytosol | 3.1.3.27 | - | -
CLPNS180: stearoyl-cardiolipin synthase | 2 Phosphatidylglycerol (dioctadecanoyl, n-C18:0) <-> cardiolipin (tetraoctadecanoyl, n-C18:0) + Glycerol | cytosol | 2.7.8.- | SA21342_RS07790 or SA21342_RS08595 | -
CLPNS140: myristoyl-cardiolipin synthase | 2 Phosphatidylglycerol (ditetradecanoyl, n-C14:0) <-> cardiolipin (tetratetradecanoyl, n-C14:0) + Glycerol | cytosol | 2.7.8.- | SA21342_RS08595 or SA21342_RS07790 | -
CLPNS160: palmitoyl-cardiolipin synthase | 2 Phosphatidylglycerol (dihexadecanoyl, n-C16:0) <-> cardiolipin (tetrahexadecanoyl, n-C16:0) + Glycerol | cytosol | 2.7.8.- | SA21342_RS07790 or SA21342_RS08595 | -
CLPNSAI15: anteisopentadecanoyl-cardiolipin synthase | 2 Phosphatidylglycerol (12-methyl-tetradecanoyl, anteiso-C15) <-> cardiolipin (12-methyl-tetradecanoyl, anteiso-C15) + Glycerol | cytosol | 2.7.8.- | SA21342_RS08595 or SA21342_RS07790 | -
CLPNSAI17: anteisoheptadecanoyl-cardiolipin synthase | 2 Phosphatidylglycerol (14-methyl-hexadecanoyl, anteiso-C17) <-> cardiolipin (14-methyl-hexadecanoyl, anteiso-C17) + Glycerol | cytosol | 2.7.8.- | SA21342_RS07790 or SA21342_RS08595 | -
CLPNSI14: isotetradecanoyl-cardiolipin synthase | 2 Phosphatidylglycerol (12-methyltridecanoyl, iso-C14) <-> cardiolipin (12-methyl-tridecanoyl, iso-C14) + Glycerol | cytosol | 2.7.8.- | SA21342_RS08595 or SA21342_RS07790 | -
CLPNSI15: isopentadecanoyl-cardiolipin synthase | 2 Phosphatidylglycerol (13-methyltetradecanoyl, iso-C15) <-> cardiolipin (13-methyl-tetradecanoyl, iso-C15) + Glycerol | cytosol | 2.7.8.- | SA21342_RS07790 or SA21342_RS08595 | -
CLPNSI16: isohexadecanoyl-cardiolipin synthase | 2 Phosphatidylglycerol (14-methylpentadecanoyl, iso-C16) <-> cardiolipin (14-methyl-pentadecanoyl, iso-C16) + Glycerol | cytosol | 2.7.8.- | SA21342_RS07790 or SA21342_RS08595 | -
CLPNSI17: isoheptadecanoyl-cardiolipin synthase | 2 Phosphatidylglycerol (15-methyl-hexadecanoyl, iso-C17) <-> cardiolipin (15-methyl-hexadecanoyl, iso-C17) + Glycerol | cytosol | 2.7.8.- | SA21342_RS07790 or SA21342_RS08595 | -
GLYK: Glycerol Kinase | ATP + Glycerol -> ADP + Glycerol 3-phosphate + H+ | cytosol | 2.7.1.30 | SA21342_RS16200 | -
G3PAT120: glycerol-3-phosphate acyltransferase (C12:0) | Dodecanoyl-ACP (n-C12:0ACP) + Glycerol 3-phosphate -> 1-acyl-sn-glycerol 3-phosphate(2-) + acyl carrier protein | cytosol | 2.3.1.15 | SA21342_RS16570 and SA21342_RS08410 | -
AGPAT120: 1-tetradecanoyl-sn-glycerol 3-phosphate O-acyltransferase (n-C12:0) | 1-acyl-sn-glycerol 3-phosphate(2-) + Dodecanoyl-ACP (n-C12:0ACP) -> acyl carrier protein + 1,2-didodecanoyl-sn-glycerol 3-phosphate | cytosol | 2.3.1.51 | SA21342_RS04190 | -
DASYN120: CDP-diacylglycerol synthetase (n-C12:0) | CTP + H+ + 1,2-didodecanoyl-sn-glycerol 3-phosphate -> CDP-1,2-didodecanoylglycerol + Diphosphate | cytosol | 2.7.7.41 | SA21342_RS16390 | -
PGSA120: Phosphatidylglycerol synthase (n-C12:0) | CDP-1,2-didodecanoylglycerol + Glycerol 3-phosphate -> CMP + H+ + Phosphatidylglycerophosphate (didodecanoyl, n-C12:0) | cytosol | 2.7.8.5 | SA21342_RS16280 | -
LPLIPAL1A120: Lysophospholipase L1 (2-acylglycerophosphotidate, n-C12:0) | 1-acyl-sn-glycerol 3-phosphate(2-) + H2O -> laurate + Glycerol 3-phosphate + H+ | cytosol | 3.1.1.5 | SA21342_RS16190 or SA21342_RS04420 | -
G3PAT140: glycerol-3-phosphate acyltransferase (C14:0) | Glycerol 3-phosphate + Myristoyl-ACP (n-C14:0ACP) -> 1-tetradecanoyl-sn-glycerol 3-phosphate + acyl carrier protein | cytosol | 2.3.1.15 | SA21342_RS08410 and SA21342_RS16570 | -
AGPAT140: 1-tetradecanoyl-sn-glycerol 3-phosphate O-acyltransferase (n-C14:0) | 1-tetradecanoyl-sn-glycerol 3-phosphate + Myristoyl-ACP (n-C14:0ACP) -> acyl carrier protein + 1,2-ditetradecanoyl-sn-glycerol 3-phosphate | cytosol | 2.3.1.51 | SA21342_RS04190 | -
LPLIPAL1A140: Lysophospholipase L1 (2-acylglycerophosphotidate, n-C14:0) | 1-tetradecanoyl-sn-glycerol 3-phosphate + H2O -> Glycerol 3-phosphate + H+ + tetradecanoate (n-C14:0) | cytosol | 3.1.1.5 | SA21342_RS16190 or SA21342_RS04420 | -
G3PAT141: glycerol-3-phosphate acyltransferase (C14:1) | Glycerol 3-phosphate + cis-tetradec-7-enoyl-[acyl-carrier protein] (n-C14:1) -> 1-tetradec-7-enoyl-sn-glycerol 3-phosphate + acyl carrier protein | cytosol | 2.3.1.15 | SA21342_RS16570 and SA21342_RS08410 | -
AGPAT141: 1-tetradec-7-enoyl-sn-glycerol 3-phosphate O-acyltransferase (n-C14:1) | 1-tetradec-7-enoyl-sn-glycerol 3-phosphate + cis-tetradec-7-enoyl-[acyl-carrier protein] (n-C14:1) -> acyl carrier protein + 1,2-ditetradec-7-enoyl-sn-glycerol 3-phosphate | cytosol | 2.3.1.51 | SA21342_RS04190 | -
DASYN141: CDP-diacylglycerol synthetase (n-C14:1) | CTP + H+ + 1,2-ditetradec-7-enoyl-sn-glycerol 3-phosphate -> CDP-1,2-ditetradec-7-enoylglycerol + Diphosphate | cytosol | 2.7.7.41 | SA21342_RS16390 | -
PGSA141: Phosphatidylglycerol synthase (n-C14:1) | CDP-1,2-ditetradec-7-enoylglycerol + Glycerol 3-phosphate -> CMP + H+ + Phosphatidylglycerophosphate (ditetradec-7-enoyl, n-C14:1) | cytosol | 2.7.8.5 | SA21342_RS16280 | -
LPLIPAL1A141: Lysophospholipase L1 (2-acylglycerophosphotidate, n-C14:1) | 1-tetradec-7-enoyl-sn-glycerol 3-phosphate + H2O -> Glycerol 3-phosphate + H+ + tetradecenoate (n-C14:1) | cytosol | 3.1.1.5 | SA21342_RS16190 or SA21342_RS04420 | -
G3PAT160: glycerol-3-phosphate acyltransferase (C16:0) | Glycerol 3-phosphate + Palmitoyl-ACP (n-C16:0ACP) -> 1-hexadecanoyl-sn-glycerol 3-phosphate + acyl carrier protein | cytosol | 2.3.1.15 | SA21342_RS08410 and SA21342_RS16570 | -
ACOAAGPAT160: palmitoyl-1-acylglycerol-3-phosphate O-acyltransferase | 1-hexadecanoyl-sn-glycerol 3-phosphate + Palmitoyl-CoA (n-C16:0CoA) -> CoA + 1,2-dihexadecanoyl-sn-glycerol 3-phosphate | cytosol | 2.3.1.51 | SA21342_RS04190 | -
DASYN160: CDP-diacylglycerol synthetase (n-C16:0) | CTP + H+ + 1,2-dihexadecanoyl-sn-glycerol 3-phosphate -> CDP-1,2-dihexadecanoylglycerol + Diphosphate | cytosol | 2.7.7.41 | SA21342_RS16390 | -
PGSA160: Phosphatidylglycerol synthase (n-C16:0) | CDP-1,2-dihexadecanoylglycerol + Glycerol 3-phosphate -> CMP + H+ + Phosphatidylglycerophosphate (dihexadecanoyl, n-C16:0) | cytosol | 2.7.8.5 | SA21342_RS16280 | -
AGPAT160: 1-hexadecanoyl-sn-glycerol 3-phosphate O-acyltransferase (n-C16:0) | 1-hexadecanoyl-sn-glycerol 3-phosphate + Palmitoyl-ACP (n-C16:0ACP) -> acyl carrier protein + 1,2-dihexadecanoyl-sn-glycerol 3-phosphate | cytosol | 2.3.1.51 | SA21342_RS04190 | -
LPLIPAL1A160: Lysophospholipase L1 (2-acylglycerophosphotidate, n-C16:0) | 1-hexadecanoyl-sn-glycerol 3-phosphate + H2O -> Glycerol 3-phosphate + H+ + Hexadecanoate (n-C16:0) | cytosol | 3.1.1.5 | SA21342_RS04420 or SA21342_RS16190 | -
G3PAT161: glycerol-3-phosphate acyltransferase (C16:1) | Glycerol 3-phosphate + cis-hexadec-9-enoyl-[acyl-carrier protein] (n-C16:1) -> 1-hexadec-9-enoyl-sn-glycerol 3-phosphate + acyl carrier protein | cytosol | 2.3.1.15 | SA21342_RS16570 and SA21342_RS08410 | -
AGPAT161: 1-hexadec-7-enoyl-sn-glycerol 3-phosphate O-acyltransferase (n-C16:1) | 1-hexadec-9-enoyl-sn-glycerol 3-phosphate + cis-hexadec-9-enoyl-[acyl-carrier protein] (n-C16:1) -> acyl carrier protein + 1,2-dihexadec-9-enoyl-sn-glycerol 3-phosphate | cytosol | 2.3.1.51 | SA21342_RS04190 | -
DASYN161: CDP-diacylglycerol synthetase (n-C16:1) | CTP + H+ + 1,2-dihexadec-9-enoyl-sn-glycerol 3-phosphate -> CDP-1,2-dihexadec-9-enoylglycerol + Diphosphate | cytosol | 2.7.7.41 | SA21342_RS16390 | -
PGSA161: Phosphatidylglycerol synthase (n-C16:1) | CDP-1,2-dihexadec-9-enoylglycerol + Glycerol 3-phosphate -> CMP + H+ + Phosphatidylglycerophosphate (dihexadec-9-enoyl, n-C16:1) | cytosol | 2.7.8.5 | SA21342_RS16280 | -
LPLIPAL1A161: Lysophospholipase L1 (2-acylglycerophosphotidate, n-C16:1) | 1-hexadec-9-enoyl-sn-glycerol 3-phosphate + H2O -> Glycerol 3-phosphate + H+ + Hexadecenoate (n-C16:1) | cytosol | 3.1.1.5 | SA21342_RS16190 or SA21342_RS04420 | -
G3PAT180: glycerol-3-phosphate acyltransferase (C18:0) | Glycerol 3-phosphate + Octadecanoyl-ACP (n-C18:0ACP) -> 1-octadecanoyl-sn-glycerol 3-phosphate + acyl carrier protein | cytosol | 2.3.1.15 | SA21342_RS08410 and SA21342_RS16570 | -
AGPAT180: 1-octadecanoyl-sn-glycerol 3-phosphate O-acyltransferase (n-C18:0) | 1-octadecanoyl-sn-glycerol 3-phosphate + Octadecanoyl-ACP (n-C18:0ACP) -> acyl carrier protein + 1,2-dioctadecanoyl-sn-glycerol 3-phosphate | cytosol | 2.3.1.51 | SA21342_RS04190 | -
PAPA180: Phosphatidate phosphatase (n-C18:0) | H2O + 1,2-dioctadecanoyl-sn-glycerol 3-phosphate -> 1,2-Diacyl-sn-glycerol (dioctadecanoyl, n-C18:0) + phosphate | cytosol | 3.1.3.4 | - | -
DAGK180: diacylglycerol kinase (n-C18:0) | 1,2-Diacyl-sn-glycerol (dioctadecanoyl, n-C18:0) + ATP -> ADP + H+ + 1,2-dioctadecanoyl-sn-glycerol 3-phosphate | cytosol | 2.7.1.107 | SA21342_RS13995 | -
LPLIPAL1A180: Lysophospholipase L1 (2-acylglycerophosphotidate, n-C18:0) | 1-octadecanoyl-sn-glycerol 3-phosphate + H2O -> Glycerol 3-phosphate + H+ + octadecanoate (n-C18:0) | cytosol | 3.1.1.5 | SA21342_RS16190 or SA21342_RS04420 | -
G3PAT181: glycerol-3-phosphate acyltransferase (C18:1) | Glycerol 3-phosphate + cis-octadec-11-enoyl-[acyl-carrier protein] (n-C18:1) -> 1-octadec-11-enoyl-sn-glycerol 3-phosphate + acyl carrier protein | cytosol | 2.3.1.15 | SA21342_RS16570 and SA21342_RS08410 | -
AGPAT181: 1-octadec-7-enoyl-sn-glycerol 3-phosphate O-acyltransferase (n-C18:1) | 1-octadec-11-enoyl-sn-glycerol 3-phosphate + cis-octadec-11-enoyl-[acyl-carrier protein] (n-C18:1) -> acyl carrier protein + 1,2-dioctadec-11-enoyl-sn-glycerol 3-phosphate | cytosol | 2.3.1.51 | SA21342_RS04190 | -
DASYN181: CDP-diacylglycerol synthetase (n-C18:1) | CTP + H+ + 1,2-dioctadec-11-enoyl-sn-glycerol 3-phosphate -> CDP-1,2-dioctadec-11-enoylglycerol + Diphosphate | cytosol | 2.7.7.41 | SA21342_RS16390 | -
PGSA181: Phosphatidylglycerol synthase (n-C18:1) | CDP-1,2-dioctadec-11-enoylglycerol + Glycerol 3-phosphate -> CMP + H+ + Phosphatidylglycerophosphate (dioctadec-11-enoyl, n-C18:1) | cytosol | 2.7.8.5 | SA21342_RS16280 | -
LPLIPAL1A181: Lysophospholipase L1 (2-acylglycerophosphotidate, n-C18:1) | 1-octadec-11-enoyl-sn-glycerol 3-phosphate + H2O -> Glycerol 3-phosphate + H+ + octadecenoate (n-C18:1) | cytosol | 3.1.1.5 | SA21342_RS04420 or SA21342_RS16190 | -
G3PATAI15: anteisopentadecanoyl-glycerol-3-phosphate O-acyltransferase | fa4coa,Anteiso-C15:0 CoA Anteisopentadecanoyl-CoA + Glycerol 3-phosphate + H+ -> 1-anteisopentadecanoyl-sn-glycerol 3-phosphate (12-methyl-tetradecanoyl, anteiso-C15) + CoA | cytosol | 2.3.1.15 | SA21342_RS16570 and SA21342_RS08410 | -
ACOAAGPATAI15: anteisopentadecanoyl-1-acylglycerol-3-phosphate O-acyltransferase | 1-anteisopentadecanoyl-sn-glycerol 3-phosphate (12-methyl-tetradecanoyl, anteiso-C15) + fa4coa,Anteiso-C15:0 CoA Anteisopentadecanoyl-CoA -> CoA + H+ + 1,2-dianteisopentadecanoyl-sn-glycerol 3-phosphate (12-methyl-tetradecanoyl, anteiso-C15) | cytosol | 2.3.1.51 | SA21342_RS04190 | -
DASYNAI15: anteisopentadecanoyl-phosphatidate cytidylyltransferase | CTP + H+ + 1,2-dianteisopentadecanoyl-sn-glycerol 3-phosphate (12-methyl-tetradecanoyl, anteiso-C15) -> CDP-1,2-dianteisopentadecanoylglycerol (12-methyl-tetradecanoyl, anteiso-C15) + Diphosphate | cytosol | 2.7.7.41 | SA21342_RS16390 | -
PGSAAI15: anteisopentadecanoyl-CDPdiacylglycerolsn-glycerol-3-phosphate 3-phosphatidyltransferase | CDP-1,2-dianteisopentadecanoylglycerol (12-methyl-tetradecanoyl, anteiso-C15) + Glycerol 3-phosphate -> CMP + H+ + Phosphatidylglycerophosphate (12-methyl-tetradecanoyl, anteiso-C15) | cytosol | 2.7.8.5 | SA21342_RS16280 | -
G3PATAI17: anteisoheptadecanoyl-glycerol-3-phosphate O-acyltransferase | fa12coa,Anteiso-C17:0 CoA Anteisoheptadecanoyl-CoA + Glycerol 3-phosphate -> 1-anteisoheptadecanoyl-sn-glycerol 3-phosphate (14-methyl-hexadecanoyl, anteiso-C17) + CoA | cytosol | 2.3.1.15 | SA21342_RS08410 and SA21342_RS16570 | -
ACOAAGPATAI17: anteisoheptadecanoyl-1-acylglycerol-3-phosphate O-acyltransferase | 1-anteisoheptadecanoyl-sn-glycerol 3-phosphate (14-methyl-hexadecanoyl, anteiso-C17) + fa12coa,Anteiso-C17:0 CoA Anteisoheptadecanoyl-CoA -> CoA + 1,2-dianteisoheptadecanoyl-sn-glycerol 3-phosphate (14-methyl-hexadecanoyl, anteiso-C17) | cytosol | 2.3.1.51 | SA21342_RS04190 | -
DASYNAI17: anteisoheptadecanoyl-phosphatidate cytidylyltransferase | CTP + H+ + 1,2-dianteisoheptadecanoyl-sn-glycerol 3-phosphate (14-methyl-hexadecanoyl, anteiso-C17) -> CDP-1,2-dianteisoheptadecanoylglycerol (14-methyl-hexadecanoyl, anteiso-C17) + Diphosphate | cytosol | 2.7.7.41 | SA21342_RS16390 | -
PGSAAI17: anteisoheptadecanoyl-CDPdiacylglycerolsn-glycerol-3-phosphate 3-phosphatidyltransferase | CDP-1,2-dianteisoheptadecanoylglycerol (14-methyl-hexadecanoyl, anteiso-C17) + Glycerol 3-phosphate -> CMP + H+ + Phosphatidylglycerophosphate (14-methyl-hexadecanoyl, anteiso-C17) | cytosol | 2.7.8.5 | SA21342_RS16280 | -
PGPPAI17: anteisoheptadecanoyl-Phosphatidylglycerophosphate phosphohydrolase | H2O + Phosphatidylglycerophosphate (14-methyl-hexadecanoyl, anteiso-C17) -> Phosphatidylglycerol (14-methyl-hexadecanoyl, anteiso-C17) + phosphate | cytosol | 3.1.3.27 | - | -
PSSAAI17: anteisoheptadecanoyl-CDPdiacylglycerol-serine O-phosphatidyltransferase | CDP-1,2-dianteisoheptadecanoylglycerol (14-methyl-hexadecanoyl, anteiso-C17) + L-serine -> CMP + H+ + Phosphatidylserine (14-methyl-hexadecanoyl, anteiso-C17) | cytosol | 2.7.8.8 | - | -
PSDAI17: anteisoheptadecanoyl-phosphatidylserine decarboxylase | H+ + Phosphatidylserine (14-methyl-hexadecanoyl, anteiso-C17) -> CO2 + Phosphatidylethanolamine (14-methyl-hexadecanoyl, anteiso-C17) | cytosol | 4.1.1.65 | - | -
PAAI17P: anteisoheptadecanoyl-phosphatidic acid phosphatase | H2O + 1,2-dianteisoheptadecanoyl-sn-glycerol 3-phosphate (14-methyl-hexadecanoyl, anteiso-C17) -> 1,2-Dianteisoheptadecanoyl-sn-glycerol + phosphate | cytosol | 3.1.3.4 | - | -
AIHDUDPMG: anteisoheptadecanoyl-UDP-glucosyltransferase (monoglucosyl) | 1,2-Dianteisoheptadecanoyl-sn-glycerol + UDPglucose <-> H+ + Monoglucosyl-1,2 dianteisoheptadecanoylglycerol + UDP | cytosol | - | SA21342_RS13225 | -
AIHDUPDG: anteisoheptadecanoyl-UDP-glucosyltransferase (diglucosyl) | Monoglucosyl-1,2 dianteisoheptadecanoylglycerol + UDPglucose <-> Diglucosyl-1,2 dianteisoheptadecanoylglycerol + H+ + UDP | cytosol | - | SA21342_RS13225 | -
IAHDGK: anteisoheptadecanoyl-Diacylglycerol kinase | 1,2-Dianteisoheptadecanoyl-sn-glycerol + ATP -> ADP + H+ + 1,2-dianteisoheptadecanoyl-sn-glycerol 3-phosphate (14-methyl-hexadecanoyl, anteiso-C17) | cytosol | 2.7.1.107 | SA21342_RS13995 | -
G3PATI14: isotetradecanoyl-glycerol-3-phosphate O-acyltransferase | Glycerol 3-phosphate + H+ + fa1coa,Iso-C14:0 CoA Isotetradecanoyl-CoA -> 1-isotetradecanoyl-sn-glycerol 3-phosphate (12-methyl-tridecanoyl, iso-C14) + CoA | cytosol | 2.3.1.15 | SA21342_RS16570 and SA21342_RS08410 | -
ACOAAGPATI14: isotetradecanoyl-1-acylglycerol-3-phosphate O-acyltransferase | 1-isotetradecanoyl-sn-glycerol 3-phosphate (12-methyl-tridecanoyl, iso-C14) + fa1coa,Iso-C14:0 CoA Isotetradecanoyl-CoA -> CoA + H+ + 1,2-diisotetradecanoyl-sn-glycerol 3-phosphate (12-methyl-tridecanoyl, iso-C14) | cytosol | 2.3.1.51 | SA21342_RS04190 | -
DASYNI14: isotetradecanoyl-phosphatidate cytidylyltransferase | CTP + H+ + 1,2-diisotetradecanoyl-sn-glycerol 3-phosphate (12-methyl-tridecanoyl, iso-C14) -> CDP-1,2-diisotetradecanoylglycerol (12-methyl-tridecanoyl, iso-C14) + Diphosphate | cytosol | 2.7.7.41 | SA21342_RS16390 | -